Novobiocin biosynthesis in Escherichia coli O55:H7 str. RM12579
Subsystem of Path2Models BMID000000142250, a genome-scale metabolic model of Escherichia coli O55:H7 str. RM12579. It holds 2 reactions and 3 genes.
The model assigns no subsystems; reactions are grouped by the KEGG pathway of their KEGG reaction, so a group may be only a fragment of its pathway. Arrows are two-way because the pipeline did not curate directions.

- 2-oxoglutarate + L-tyrosine zwitterion <=> 3-(4-hydroxyphenyl)pyruvate + L-glutamate in the intracellular. L-tyrosine:2-oxoglutarate aminotransferase (EC 2.6.1.1, 2.6.1.5, 2.6.1.57, 2.6.1.9), encoded by ECO55CA74_12220 or ECO55CA74_23360.
- prephenate + NAD(+) <=> NADH(2-) + CO(2) + 3-(4-hydroxyphenyl)pyruvate in the intracellular. Prephenate:NAD+ oxidoreductase(decarboxylating) (EC 1.3.1.12, 1.3.1.43, 1.3.1.52), encoded by ECO55CA74_15470.

Genes: ECO55CA74_12220, ECO55CA74_23360, ECO55CA74_15470